Organism: Bos taurus
Category: Metabolite Pathway / Metabolic
Propagated by homology from SMP0025689

## Summary
A triglyceride (TG, triacylglycerol, TAG, or triacylglyceride) is an ester derived from glycerol and three fatty acids. Triglycerides are the main constituents of body fat in humans and other animals, as well as vegetable fat. They are also present in the blood to enable the bidirectional transference of adipose fat and blood glucose from the liver, and are a major component of human skin oils. (Wikipedia) De novo biosynthesis of triglycerides is also known as the phosphatidic acid pathway, and it is mainly associated with the liver and adipose tissue. All membrane-localized enzymes are coloured dark green in the image. First, dihydroxyacetone phosphate (or glycerone phosphate) from glycolysis is used by the cytosolic enzyme glycerol-3-phosphate dehydrogenase [NAD(+)] to synthesize sn-glycerol 3-phosphate. Second, the mitochondrial outer membrane enzyme glycerol-3-phosphate acyltransferase esterifies an acyl-group to the sn-1 position of sn-glycerol 3-phosphate to form 1-acyl-sn-glycerol 3-phosphate (lysophosphatidic acid or LPA). The next three steps are localized to the endoplasmic reticulum membrane. The enzyme 1-acyl-sn-glycerol-3-phosphate acyltransferase converts LPA into phosphatidic acid (1,2-diacyl-sn-glycerol 3-phosphate) by esterifying an acyl-group to the sn-2 position of the glycerol backbone. Next, magnesium-dependent phosphatidate phosphatase catalyzes the conversion of phosphatidic acid into diacylglycerol. Last, the enzyme diacylglycerol O-acyltransferase synthesizes triacylglycerol from diacylglycerol and a fatty acyl-CoA.

## Reactions among these elements
1. Dihydroxyacetone phosphate + NADH => Glycerol 3-phosphate + NAD; catalysed by Glycerol-3-phosphate dehydrogenase [NAD(+)], cytoplasmic (GPD1)
2. α-Linolenoyl-CoA + Glycerol 3-phosphate => Coenzyme A + LysoPA(18:3(9Z,12Z,15Z)/0:0); catalysed by Glycerol-3-phosphate acyltransferase (GNPAT)
3. LysoPA(18:3(9Z,12Z,15Z)/0:0) + Meadoyl-CoA => Coenzyme A + PA(18:3(9Z,12Z,15Z)/20:3(5Z,8Z,11Z)); catalysed by 1-Acyl-sn-glycerol-3-phosphate acyltransferase (AGPAT1)
4. PA(18:3(9Z,12Z,15Z)/20:3(5Z,8Z,11Z)) + Water => DG(18:3(9Z,12Z,15Z)/20:3(5Z,8Z,11Z)/0:0) + Phosphate; catalysed by Phosphatidate phosphatase
5. DG(18:3(9Z,12Z,15Z)/20:3(5Z,8Z,11Z)/0:0) + Stearidonoyl-CoA => TG(18:3(9Z,12Z,15Z)/20:3(5Z,8Z,11Z)/18:4(6Z,9Z,12Z,15Z)) + Coenzyme A; catalysed by Diacylglycerol O-acyltransferase

## Proteins
Glycerol-3-phosphate dehydrogenase [NAD(+)], cytoplasmic (GPD1, Q5EA88)

## Metabolites
Coenzyme A; DG(18:3(9Z,12Z,15Z)/20:3(5Z,8Z,11Z)/0:0); Dihydroxyacetone phosphate; Glycerol 3-phosphate; Hydrogen Ion; LysoPA(18:3(9Z,12Z,15Z)/0:0); Meadoyl-CoA; NAD; NADH; PA(18:3(9Z,12Z,15Z)/20:3(5Z,8Z,11Z)); Phosphate; Stearidonoyl-CoA; TG(18:3(9Z,12Z,15Z)/20:3(5Z,8Z,11Z)/18:4(6Z,9Z,12Z,15Z)); Water; α-Linolenoyl-CoA

## References
PMID 16305752, PMID 16276094, PMID 11860120, PMID 19393038, PMID 11827942, PMID 12077321

Pathway: De Novo Triacylglycerol Biosynthesis TG(18:3(9Z,12Z,15Z)/20:3(5Z,8Z,11Z)/18:4(6Z,9Z,12Z,15Z)) (SMP0157900)